MD2 (SystemsBioinformatics/pub-data): MetaDraft reactions bigg2-eco43 (part 4 of 4)
Organism: Pseudomonas putida KT2440
582 reactions and 345 genes.

439. Myo-inositol 1-phosphatase, EC 3.1.3.25
   H2O + 1D-myo-Inositol 1-phosphate => Myo-Inositol + Phosphate  (cytosol)
   Genes: PP_0838

440. Minocycline transport via TolC system
   H+ [periplasm] + Minocycline [periplasm] => H+ [cytosol] + Minocycline [extracellular space]
   Genes: (PP_1386 and PP_4923 and PP_1385) or (PP_1386 and PP_4923)

441. Murein lytic transglycosylase (murein3p3p) (periplasm)
   Two linked disacharide tripeptide murein units (uncrosslinked, middle of chain) => 2 N-Acetyl-D-glucosamine(anhydrous)N-Acetylmuramyl-tripeptide  (periplasm)
   Genes: PP_4805 or PP_2130 or PP_4145 or PP_4971 or PP_1918 or PP_1036

442. S-methylmethionine permease (periplasm)
   H+ [periplasm] + S-Methyl-L-methionine [periplasm] => H+ [cytosol] + S-Methyl-L-methionine [cytosol]
   Genes: PP_0660

443. Homocysteine Methyltransferase, EC 2.1.1.10
   L-Homocysteine + S-Methyl-L-methionine => H+ + 2 L-Methionine  (cytosol)
   Genes: PP_0658

444. Molybdate transport via ABC system (periplasm), EC 3.6.3.29
   ATP [cytosol] + H2O [cytosol] + Molybdate [periplasm] => ADP [cytosol] + H+ [cytosol] + Molybdate [cytosol] + Phosphate [cytosol]
   Genes: PP_3828 and PP_3830

445. Murein polymerizing transglycosylase
   2 Undecaprenyl-diphospho-N-acetylmuramoyl-(N-acetylglucosamine)-L-ala-D-glu-meso-2,6-diaminopimeloyl-D-ala-D-ala [cytosol] => 2 H+ [cytosol] + Two linked disacharide pentapeptide murein units (uncrosslinked, middle of chain) [periplasm] + 2 Undecaprenyl diphosphate [cytosol]
   Genes: (PP_5107 and PP_1336 and PP_0601) or (PP_1336 and PP_0601 and PP_0572) or (PP_1336 and PP_0601 and PP_4683) or (PP_1336 and PP_0601 and PP_5084)

446. Murein crosslinking transpeptidase 1A:(A2pm->D-ala) (periplasm)
   Two linked disacharide pentapeptide murein units (uncrosslinked, middle of chain) => D-Alanine + Two disacharide linked murein units, pentapeptide crosslinked tetrapeptide (A2pm->D-ala) (middle of chain)  (periplasm)
   Genes: (PP_4683 and PP_4807 and PP_1331) or (PP_4807 and PP_1331 and PP_5084)

447. Murein D,D-carboxypeptidase (murein5px4p) (periplasm), EC 3.4.16.4
   H2O + Two disacharide linked murein units, pentapeptide crosslinked tetrapeptide (A2pm->D-ala) (middle of chain) => D-Alanine + Two disacharide linked murein units, tetrapeptide corsslinked tetrapeptide (A2pm->D-ala) (middle of chain)  (periplasm)
   Genes: PP_2098 or PP_2876 or PP_4803 or PP_1954

448. Murein D,D-endopeptidase (murein4px4p) (periplasm)
   H2O + Two disacharide linked murein units, tetrapeptide corsslinked tetrapeptide (A2pm->D-ala) (middle of chain) => Two linked disacharide tetrapeptide murein units (uncrosslinked, middle of chain)  (periplasm)
   Genes: PP_0435 or PP_1669 or PP_2098 or PP_2876 or PP_5092 or PP_3794

449. Murein lytic transglycosylase (murein4p4p) (periplasm)
   Two linked disacharide tetrapeptide murein units (uncrosslinked, middle of chain) => 2 N-Acetyl-D-glucosamine(anhydrous)N-Acetylmuramyl-tetrapeptide  (periplasm)
   Genes: PP_4805 or PP_2130 or PP_4145 or PP_4971 or PP_1918 or PP_1036

450. Murein D,D-endopeptidase (murein5px4p) (periplasm)
   H2O + Two disacharide linked murein units, pentapeptide crosslinked tetrapeptide (A2pm->D-ala) (middle of chain) => Two linked disacharide pentapeptide and tetrapeptide murein units (uncrosslinked, middle of chain)  (periplasm)
   Genes: PP_0435 or PP_5092 or PP_2098 or PP_2876 or PP_1669 or PP_3794

451. Murein D,D-carboxypeptidase (murein5p4p) (periplasm), EC 3.4.16.4
   H2O + Two linked disacharide pentapeptide and tetrapeptide murein units (uncrosslinked, middle of chain) => D-Alanine + Two linked disacharide tetrapeptide murein units (uncrosslinked, middle of chain)  (periplasm)
   Genes: PP_2098 or PP_2876 or PP_4803 or PP_1954

452. Murein D,D-carboxypeptidase (murein5p5p) (periplasm), EC 3.4.16.4
   H2O + Two linked disacharide pentapeptide murein units (uncrosslinked, middle of chain) => D-Alanine + Two linked disacharide pentapeptide and tetrapeptide murein units (uncrosslinked, middle of chain)  (periplasm)
   Genes: PP_2098 or PP_2876 or PP_4803 or PP_1954

453. Murein polymerizing transglycosylase 2 (three linked units)
   Two linked disacharide pentapeptide murein units (uncrosslinked, middle of chain) [periplasm] + Undecaprenyl-diphospho-N-acetylmuramoyl-(N-acetylglucosamine)-L-ala-D-glu-meso-2,6-diaminopimeloyl-D-ala-D-ala [cytosol] => H+ [cytosol] + Three linked disacharide pentapeptide murein units (uncrosslinked, middle of chain) [periplasm] + Undecaprenyl diphosphate [cytosol]
   Genes: (PP_1336 and PP_4683 and PP_0601) or (PP_1336 and PP_0601 and PP_5084) or (PP_1336 and PP_0601 and PP_0572) or (PP_1336 and PP_0601 and PP_5107)

454. Murein crosslinking transpeptidase 1A:(A2pm->D-ala) (periplasm)
   Three linked disacharide pentapeptide murein units (uncrosslinked, middle of chain) => 2 D-Alanine + Three disacharide linked murein units (pentapeptide crosslinked tetrapeptide (A2pm->D-ala) tetrapeptide corsslinked tetrapeptide (A2pm->D-ala)) (middle of chain)  (periplasm)
   Genes: (PP_4683 and PP_4807 and PP_1331) or (PP_4807 and PP_1331 and PP_5084)

455. Murein D,D-carboxypeptidase (murein5px4px4p) (periplasm), EC 3.4.16.4
   H2O + Three disacharide linked murein units (pentapeptide crosslinked tetrapeptide (A2pm->D-ala) tetrapeptide corsslinked tetrapeptide (A2pm->D-ala)) (middle of chain) => D-Alanine + Three disacharide linked murein units (tetrapeptide crosslinked tetrapeptide (A2pm->D-ala) & tetrapeptide corsslinked tetrapeptide (A2pm->D-ala)) (middle of chain)  (periplasm)
   Genes: PP_2098 or PP_2876 or PP_4803 or PP_1954

456. Murein D,D-endopeptidase (murein4px4px4p) (periplasm)
   H2O + Three disacharide linked murein units (tetrapeptide crosslinked tetrapeptide (A2pm->D-ala) & tetrapeptide corsslinked tetrapeptide (A2pm->D-ala)) (middle of chain) => Three disacharide linked murein units (tetrapeptide crosslinked tetrapeptide (A2pm->D-ala), one uncrosslinked tetrapaptide) (middle of chain)  (periplasm)
   Genes: PP_0435 or PP_5092 or PP_2098 or PP_2876 or PP_1669 or PP_3794

457. Murein lytic transglycosylase (murein4px4p4p) (periplasm)
   Three disacharide linked murein units (tetrapeptide crosslinked tetrapeptide (A2pm->D-ala), one uncrosslinked tetrapaptide) (middle of chain) => N-Acetyl-D-glucosamine(anhydrous)N-Acetylmuramyl-tetrapeptide + Two disacharide linked murein units, tetrapeptide corsslinked tetrapeptide (A2pm->D-ala) (middle of chain)  (periplasm)
   Genes: PP_4805 or PP_2130 or PP_4145 or PP_4971 or PP_1918 or PP_1036

458. Malonic semialdehyde reductase, EC 1.1.1.-, 1.1.1.298
   H+ + Malonate semialdehyde + NADPH => 3-Hydroxypropanoate + NADP+  (cytosol)
   Genes: PP_4862

459. Methylthioadenosine nucleosidase, EC 3.2.2.16, 3.2.2.9
   5-Methylthioadenosine + H2O => 5-Methylthio-D-ribose + Adenine  (cytosol)
   Genes: PP_3254

460. N-methyltryptophan oxidase, EC 1.5.3.2
   N-Methyltryptophan + H2O + O2 => Formaldehyde + Hydrogen peroxide + L-Tryptophan  (cytosol)
   Genes: PP_3775

461. L-tryptophan reversible transport via proton symport (periplasm)
   H+ [periplasm] + L-Tryptophan [periplasm] <=> H+ [cytosol] + L-Tryptophan [cytosol]
   Genes: PP_0927

462. NAD diphosphatase, EC 3.6.1.22, 3.6.1.9
   H2O + NAD+ => AMP + 2 H+ + NMN  (cytosol)
   Genes: PP_4029 or PP_4274

463. Nicotinamide-nucleotide amidase, EC 3.5.1.42
   H2O + NMN => Ammonium + Nicotinate D-ribonucleotide  (cytosol)
   Genes: PP_1628

464. NADH dehydrogenase (menaquinone-8 & 0 protons)
   H+ + Menaquinone 8 + NADH => Menaquinol 8 + NAD+  (cytosol)
   Genes: PP_3720 or PP_1644 or PP_4138

465. NADH dehydrogenase (demethylmenaquinone-8 & 0 protons)
   2-Demethylmenaquinone 8 + H+ + NADH => 2-Demethylmenaquinol 8 + NAD+  (cytosol)
   Genes: PP_3720 or PP_1644 or PP_4138

466. NADH peroxidase, EC 1.11.1.1
   Hydrogen peroxide + H+ + NADH => 2 H2O + NAD+  (cytosol)
   Genes: PP_2439 and PP_2440

467. NADPH Quinone Reductase (Menaquinone-8)
   H+ + Menaquinone 8 + NADPH => Menaquinol 8 + NADP+  (cytosol)
   Genes: PP_4661

468. NADPH Quinone Reductase (2-Demethylmenaquinone-8)
   2-Demethylmenaquinone 8 + H+ + NADPH => 2-Demethylmenaquinol 8 + NADP+  (cytosol)
   Genes: PP_4661

469. Sodium transport out via proton antiport (cytoplasm to periplasm)
   H+ [periplasm] + Sodium [cytosol] => H+ [cytosol] + Sodium [periplasm]
   Genes: PP_1354

470. Nucleoside diphosphatase  GDP, EC 3.6.1.42, 3.6.1.5, 3.6.1.6
   GDP + H2O => GMP + H+ + Phosphate  (cytosol)
   Genes: PP_4013 or PP_5059

471. Nucleoside diphosphatase  UDP, EC 3.6.1.5, 3.6.1.6
   H2O + UDP => H+ + Phosphate + UMP  (cytosol)
   Genes: PP_5059

472. Nitric oxide dioxygenase, EC 1.14.12.17
   NADH + 2 Nitric oxide + 2 O2 => H+ + NAD+ + 2 Nitrate  (cytosol)
   Genes: PP_0808

473. Nitric oxide dioxygenase, EC 1.14.12.17
   NADPH + 2 Nitric oxide + 2 O2 => H+ + NADP+ + 2 Nitrate  (cytosol)
   Genes: PP_0808

474. Novobiocin transport via TolC system
   H+ [periplasm] + Novobiocin [periplasm] => H+ [cytosol] + Novobiocin [extracellular space]
   Genes: (PP_1386 and PP_4923 and PP_1385) or (PP_1386 and PP_4923)

475. Nucleoside-triphosphatase (ATP), EC 3.6.1.15, 3.6.1.3, 3.6.1.5, 3.6.1.8, 3.6.3.1, 3.6.3.10, 3.6.3.11, 3.6.3.12, 3.6.3.14, 3.6.3.15, 3.6.3.16, 3.6.3.17, 3.6.3.18, 3.6.3.19, 3.6.3.2, 3.6.3.20, 3.6.3.21, 3.6.3.22, 3.6.3.23, 3.6.3.24, 3.6.3.25, 3.6.3.26, 3.6.3.27, 3.6.3.28, 3.6.3.29, 3.6.3.3, 3.6.3.30, 3.6.3.31, 3.6.3.32, 3.6.3.33, 3.6.3.34, 3.6.3.35, 3.6.3.36, 3.6.3.37, 3.6.3.38, 3.6.3.39, 3.6.3.4, 3.6.3.40, 3.6.3.41, 3.6.3.42, 3.6.3.43, 3.6.3.44, 3.6.3.46, 3.6.3.47, 3.6.3.48, 3.6.3.49, 3.6.3.5, 3.6.3.50, 3.6.3.51, 3.6.3.52, 3.6.3.53, 3.6.3.54, 3.6.3.6, 3.6.3.7, 3.6.3.8, 3.6.3.9, 3.6.4.1, 3.6.4.10, 3.6.4.11, 3.6.4.12, 3.6.4.13, 3.6.4.2, 3.6.4.3, 3.6.4.4, 3.6.4.5, 3.6.4.6, 3.6.4.7, 3.6.4.8, 3.6.4.9
   ATP + H2O => ADP + H+ + Phosphate  (cytosol)
   Genes: PP_4903 or PP_4727

476. Nucleoside-triphosphatase (ITP), EC 3.6.1.-, 3.6.1.5
   H2O + ITP => H+ + IDP + Phosphate  (cytosol)
   Genes: PP_4903

477. Nucleoside-triphosphatase (GTP), EC 3.6.1.15, 3.6.1.5, 3.6.5.1, 3.6.5.2, 3.6.5.3, 3.6.5.4, 3.6.5.5, 3.6.5.6
   GTP + H2O => GDP + H+ + Phosphate  (cytosol)
   Genes: PP_5359 or PP_4639 or PP_4893 or PP_4903 or PP_0494

478. Nucleoside-triphosphatase (CTP), EC 3.6.1.15, 3.6.1.5
   CTP + H2O => CDP + H+ + Phosphate  (cytosol)
   Genes: PP_4903

479. CDP phosphohydrolase, EC 3.6.1.5, 3.6.1.6
   CDP + H2O => CMP + H+ + Phosphate  (cytosol)
   Genes: PP_5059

480. Nucleoside triphosphate pyrophosphorylase (dgtp), EC 3.6.1.-, 3.6.1.19, 3.6.1.9
   DGTP C10H12N5O13P3 + H2O => DGMP + H+ + Diphosphate  (cytosol)
   Genes: PP_1657

481. Nucleoside triphosphate pyrophosphorylase (ditp), EC 3.6.1.-, 3.6.1.66
   DITP(4-) + H2O => DIMP C10H12N4O7P + H+ + Diphosphate  (cytosol)
   Genes: PP_5100

482. Nucleoside triphosphate pyrophosphorylase (xtp), EC 3.6.1.-, 3.6.1.66
   H2O + XTP => H+ + Diphosphate + Xanthosine 5'-phosphate  (cytosol)
   Genes: PP_5100

483. Nucleoside triphosphate pyrophosphorylase (gtp), EC 3.6.1.-, 3.6.1.8, 3.6.1.9
   GTP + H2O => GMP + H+ + Diphosphate  (cytosol)
   Genes: PP_1657

484. Nucleoside triphosphate pyrophosphorylase (dctp), EC 3.6.1.12, 3.6.1.65, 3.6.1.9
   DCTP C9H12N3O13P3 + H2O => DCMP + H+ + Diphosphate  (cytosol)
   Genes: PP_1657

485. Nucleoside triphosphate pyrophosphorylase (ctp), EC 3.6.1.65, 3.6.1.8, 3.6.1.9
   CTP + H2O => CMP + H+ + Diphosphate  (cytosol)
   Genes: PP_1657

486. Nucleoside triphosphate pyrophosphorylase (datp), EC 3.6.1.19, 3.6.1.9
   DATP C10H12N5O12P3 + H2O => DAMP + H+ + Diphosphate  (cytosol)
   Genes: PP_1657

487. Nucleoside triphosphate pyrophosphorylase (atp), EC 3.6.1.8, 3.6.1.9
   ATP + H2O => AMP + H+ + Diphosphate  (cytosol)
   Genes: PP_1657 or PP_3620

488. Nucleoside triphosphate pyrophosphorylase (dttp), EC 3.6.1.19, 3.6.1.9
   DTTP + H2O => DTMP + H+ + Diphosphate  (cytosol)
   Genes: PP_1657 or PP_0936

489. Nucleoside triphosphate pyrophosphorylase (utp), EC 3.6.1.8, 3.6.1.9
   H2O + UTP => H+ + Diphosphate + UMP  (cytosol)
   Genes: PP_1657 or PP_0936

490. Nucleoside triphosphate pyrophosphorylase (itp), EC 3.6.1.-, 3.6.1.8, 3.6.1.9
   H2O + ITP => H+ + IMP + Diphosphate  (cytosol)
   Genes: PP_5100

491. Nucleoside triphosphate tripolyhydrolase, EC 3.1.5.1
   DGTP C10H12N5O13P3 + H2O => Deoxyguanosine + Inorganic triphosphate  (cytosol)
   Genes: PP_2102

492. Nucleoside triphosphate tripolyhydrolase
   GTP + H2O => Guanosine + Inorganic triphosphate  (cytosol)
   Genes: PP_2102

493. Guanosine transport out via proton antiport (periplasm)
   Guanosine [cytosol] + H+ [periplasm] => Guanosine [periplasm] + H+ [cytosol]
   Genes: PP_2647

494. O16 antigen (x4) core oligosaccharide lipid A transport via ABC system (periplasm to extracellular)
   ATP [cytosol] + H2O [cytosol] + (O16 antigen)x4 core oligosaccharide lipid A [periplasm] => ADP [cytosol] + H+ [cytosol] + (O16 antigen)x4 core oligosaccharide lipid A [extracellular space] + Phosphate [cytosol]
   Genes: PP_0404 and PP_0982 and PP_0954 and PP_0953

495. Octadecanoate transport via facilitated irreversible diffusion (extracellular to periplasm)
   Octadecanoate (n-C18:0) [extracellular space] => Octadecanoate (n-C18:0) [periplasm]
   Genes: PP_1689

496. Octadecenoate (n-C18:1) transport via facilitated irreversible diffusion (extracellular to periplasm)
   Octadecenoate (n-C18:1) [extracellular space] => Octadecenoate (n-C18:1) [periplasm]
   Genes: PP_1689

497. Octaprenyl pyrophosphate synthase, EC 2.5.1.90
   Farnesyl diphosphate + 5 Isopentenyl diphosphate => All-trans-Octaprenyl diphosphate + 5 Diphosphate  (cytosol)
   Genes: PP_0687

498. Phenylacetyl-CoA thioesterase
   H2O + Phenylacetyl-CoA => CoA + H+ + Phenylacetic acid  (cytosol)
   Genes: PP_3281

499. Phosphoadenylyl-sulfate reductase (thioredoxin), EC 1.8.4.8
   3'-Phosphoadenylyl sulfate + Reduced thioredoxin => 2 H+ + Adenosine 3',5'-bisphosphate + Sulfite + Oxidized thioredoxin  (cytosol)
   Genes: PP_5215

500. 3',5'-cyclic-nucleotide phosphodiesterase, EC 3.1.4.17, 3.1.4.53
   CAMP + H2O => AMP + H+  (cytosol)
   Genes: PP_4917

501. Phosphoethanolamine transferase (c-C16:1)
   KDO(2)-lipid (A) + Phosphatidylethanolamine (dihexadec-9enoyl, n-C16:1) => 1,2-Diacyl-sn-glycerol (dihexadec-9-enoyl, n-C16:1) + Phosphoethanolamine KDO(2)-lipid (A)  (periplasm)
   Genes: PP_4592

502. Phosphoethanolamine lipid A transport via ABC system (periplasm to extracellular)
   ATP [cytosol] + Phosphoethanolamine KDO(2)-lipid (A) [periplasm] + H2O [cytosol] => ADP [cytosol] + Phosphoethanolamine KDO(2)-lipid (A) [extracellular space] + H+ [cytosol] + Phosphate [cytosol]
   Genes: PP_0404 and PP_0982 and PP_0954 and PP_0953

503. Phosphoethanolamine transferase (c-C16:1)
   KDO(2)-lipid (A) + Phosphatidylethanolamine (dioctadec-11-enoyl, n-C18:1) => 1,2-Diacyl-sn-glycerol (dioctadec-11-enoyl, n-C18:1) + Phosphoethanolamine KDO(2)-lipid (A)  (periplasm)
   Genes: PP_4592

504. Phosphoglycolate phosphatase, EC 3.1.3.18
   2-Phosphoglycolate + H2O => Glycolate + Phosphate  (cytosol)
   Genes: PP_0416

505. Phenylhydantoinase
   Phenylhydantoin + H2O => Phenylureidoacetic acid  (cytosol)
   Genes: PP_4036

506. Protoheme transport via ABC system (periplasm), EC 3.6.3.41
   ATP [cytosol] + H2O [cytosol] + Protoheme [cytosol] => ADP [cytosol] + H+ [cytosol] + Protoheme [periplasm] + Phosphate [cytosol]
   Genes: PP_4323 and PP_4327 and PP_4325 and PP_4326

507. L-phenylalanine reversible transport via proton symport (periplasm)
   H+ [periplasm] + L-Phenylalanine [periplasm] <=> H+ [cytosol] + L-Phenylalanine [cytosol]
   Genes: PP_0927

508. Phosphate reversible transport via symport (periplasm)
   H+ [periplasm] + Phosphate [periplasm] => H+ [cytosol] + Phosphate [cytosol]
   Genes: PP_1373

509. Phosphate export via facillated diffusion (periplasm)
   Phosphate [cytosol] => Phosphate [periplasm]
   Genes: PP_0145

510. Pimeloyl-[ACP] methyl ester esterase, EC 3.1.1.85
   H2O + Pimeloyl-[acyl-carrier protein] methyl ester => Methanol + Pimeloyl-[acyl-carrier protein]  (cytosol)
   Genes: PP_0364

511. Purine Nucleoside Phorphoramidase
   GMP-N-?-(N-?-acetyl lysine methyl ester) 5'-phosphoramidate + H2O => GMP + N-?-acetyl lysine methyl ester  (cytosol)
   Genes: PP_0428

512. Propane-1,2-diol:NADP+ 1-oxidoreductase, EC 1.1.1.-
   H+ + D-Lactaldehyde + NADPH => (R)-Propane-1,2-diol + NADP+  (cytosol)
   Genes: PP_2426

513. 3-phenylpropionate transport via proton symport, reversible (periplasm)
   H+ [periplasm] + Phenylpropanoate [periplasm] <=> H+ [cytosol] + Phenylpropanoate [cytosol]
   Genes: PP_1831

514. Phenylpropanoate Dioxygenase, EC 1.14.12.19
   H+ + NADH + O2 + Phenylpropanoate => Cis-3-(3-carboxyethyl)-3,5-cyclohexadiene-1,2-diol + NAD+  (cytosol)
   Genes: PP_3175

515. L-Prolinylglycine (Pro-Gly) transport via ABC system (periplasm)
   ATP [cytosol] + H2O [cytosol] + L-Prolinylglycine [periplasm] => ADP [cytosol] + H+ [cytosol] + Phosphate [cytosol] + L-Prolinylglycine [cytosol]
   Genes: PP_0881 and PP_0880 and PP_0879 and PP_0878 and PP_0885

516. Aminopeptidase (pro-gly)
   H2O + L-Prolinylglycine => Glycine + L-Proline  (cytosol)
   Genes: PP_2017 or PP_0980

517. Psicoselysine transport via proton symport (periplasm)
   H+ [periplasm] + Psicoselysine [periplasm] => H+ [cytosol] + Psicoselysine [cytosol]
   Genes: PP_1259

518. Putrescine transport in via proton symport
   H+ [periplasm] + Putrescine [periplasm] => H+ [cytosol] + Putrescine [cytosol]
   Genes: PP_1229

519. Quinate dehydrogenase, EC 1.1.1.24, 1.1.1.282
   NAD+ + Quinate => 3-Dehydroquinate + 2 H+ + NADH  (cytosol)
   Genes: PP_2406

520. Quinate dehydrogenase (NADP)
   NADP+ + Quinate => 3-Dehydroquinate + 2 H+ + NADPH  (cytosol)
   Genes: PP_2406

521. Rifampin transport via TolC system
   H+ [periplasm] + Rifampin [periplasm] => H+ [cytosol] + Rifampin [extracellular space]
   Genes: (PP_1386 and PP_4923) or (PP_1386 and PP_4923 and PP_1385)

522. Sedoheptulose 7-phosphate isomerase, EC 5.3.1.28
   Sedoheptulose 7-phosphate => D-Glycero-D-manno-heptose 7-phosphate  (cytosol)
   Genes: PP_1323

523. D-glycero-D-manno-heptose 7-phosphate kinase
   ATP + D-Glycero-D-manno-heptose 7-phosphate => ADP + D-Glycero-D-manno-heptose 1,7-bisphosphate + H+  (cytosol)
   Genes: PP_4934

524. D-sorbitol transport via PEP:Pyr PTS (periplasm)
   Phosphoenolpyruvate [cytosol] + D-Sorbitol [periplasm] => Pyruvate [cytosol] + D-Sorbitol 6-phosphate [cytosol]
   Genes: PP_0948

525. Selenophosphate synthase, EC 2.7.9.3
   ATP + H2O + Selenide => AMP + Phosphate + Selenophosphate  (cytosol)
   Genes: PP_0823

526. S-Formylglutathione hydralase, EC 3.1.2.12
   S-Formylglutathione + H2O => Formate + Reduced glutathione + H+  (cytosol)
   Genes: PP_1617

527. S-2-hydroxyglutarate oxidase
   (S)-2-Hydroxyglutarate + O2 => 2-Oxoglutarate + Hydrogen peroxide  (cytosol)
   Genes: PP_2910

528. Shikimate transport in via proton symport (periplasm)
   H+ [periplasm] + Shikimate [periplasm] => H+ [cytosol] + Shikimate [cytosol]
   Genes: PP_1458

529. Sulfate transport in via proton symport (periplasm to cytoplasm)
   H+ [periplasm] + Sulfate [periplasm] => H+ [cytosol] + Sulfate [cytosol]
   Genes: PP_0785

530. Spermidine transport out via proton antiport (periplasm)
   H+ [periplasm] + Spermidine [cytosol] => H+ [cytosol] + Spermidine [periplasm]
   Genes: PP_1701

531. Superoxide dismutase, EC 1.15.1.1
   2 H+ + 2 Superoxide anion => Hydrogen peroxide + O2  (cytosol)
   Genes: PP_0946 or PP_0915

532. Sulfoquinovose isomerase
   Sulphoquinovose => 6-deoxy-6-sulphofructose  (cytosol)
   Genes: PP_1014

533. Succinate-semialdehyde dehydrogenase (NAD), EC 1.2.1.16, 1.2.1.24
   H2O + NAD+ + Succinic semialdehyde => 2 H+ + NADH + Succinate  (cytosol)
   Genes: PP_3151

534. Sulfate transport via ABC system (periplasm), EC 3.6.3.25
   ATP [cytosol] + H2O [cytosol] + Sulfate [periplasm] => ADP [cytosol] + H+ [cytosol] + Phosphate [cytosol] + Sulfate [cytosol]
   Genes: PP_3828 and PP_3830

535. NAD(P) transhydrogenase (periplasm), EC 1.6.1.1
   2 H+ [periplasm] + NADH [cytosol] + NADP+ [cytosol] => 2 H+ [cytosol] + NAD+ [cytosol] + NADPH [cytosol]
   Genes: PP_0155 and PP_0156

536. Hydrogen peroxide reductase (thioredoxin), EC 1.11.1.16
   Hydrogen peroxide + Reduced thioredoxin => 2 H2O + Oxidized thioredoxin  (cytosol)
   Genes: (PP_1235 and PP_5215) or PP_1235

537. Thiazole phosphate synthesis
   ATP + Dehydroglycine + 1-deoxy-D-xylulose 5-phosphate + H+ + IscS with bound sulfur + NADPH => 4-Methyl-5-(2-phosphoethyl)-thiazole + AMP + CO2 + 2 H2O + IscS sulfur acceptor protein + NADP+ + Diphosphate  (cytosol)
   Genes: PP_5045

538. Trehalose transport via PEP:Pyr PTS (periplasm), EC 2.7.1.69
   Phosphoenolpyruvate [cytosol] + Trehalose [periplasm] => Pyruvate [cytosol] + Alpha,alpha'-Trehalose 6-phosphate [cytosol]
   Genes: PP_0948

539. Tetradecanoate transport via facilitated irreversible diffusion (extracellular to periplasm)
   Tetradecanoate (n-C14:0) [extracellular space] => Tetradecanoate (n-C14:0) [periplasm]
   Genes: PP_1689

540. Tetradecenoate transport via facilitated irreversible diffusion (extracellular to periplasm)
   Tetradecenoate (n-C14:1) [extracellular space] => Tetradecenoate (n-C14:1) [periplasm]
   Genes: PP_1689

541. Tetracycline transport via TolC system
   H+ [periplasm] + Tetracycline [periplasm] => H+ [cytosol] + Tetracycline [extracellular space]
   Genes: (PP_1386 and PP_4923 and PP_1385) or (PP_1386 and PP_4923)

542. Tungstate transport via ABC system (periplasm), EC 3.6.3.55
   ATP [cytosol] + H2O [cytosol] + Tungstate [periplasm] => ADP [cytosol] + H+ [cytosol] + Phosphate [cytosol] + Tungstate [cytosol]
   Genes: PP_3828 and PP_3830

543. L-tyrosine reversible transport via proton symport (periplasm)
   H+ [periplasm] + L-Tyrosine [periplasm] <=> H+ [cytosol] + L-Tyrosine [cytosol]
   Genes: PP_0927

544. UDP-N-acetylglucosamine 2-epimerase, EC 5.1.3.14
   UDP-N-acetyl-D-glucosamine <=> UDP-N-acetyl-D-mannosamine  (cytosol)
   Genes: PP_1811

545. Undecaprenyl diphosphate synthase, EC 2.5.1.-, 2.5.1.31
   Farnesyl diphosphate + 8 Isopentenyl diphosphate => 8 Diphosphate + Undecaprenyl diphosphate  (cytosol)
   Genes: PP_1595

546. UDPglucose 4-epimerase, EC 5.1.3.2
   UDPglucose <=> UDPgalactose  (cytosol)
   Genes: PP_3129

547. UDPglucose 6-dehydrogenase, EC 1.1.1.22
   H2O + 2 NAD+ + UDPglucose => 3 H+ + 2 NADH + UDP-D-glucuronate  (cytosol)
   Genes: PP_2926

548. Ureidoglycine aminohydrolase
   H2O + S-ureidoglycine => Ammonium + (-)-Ureidoglycolate  (cytosol)
   Genes: PP_3530

549. Ureidoglycolate hydrolase, EC 3.5.1.116, 3.5.3.19
   H2O + 2 H+ + (-)-Ureidoglycolate => CO2 + Glyoxylate + 2 Ammonium  (cytosol)
   Genes: PP_4288

550. Glycolate dehydrogenase (NAD), EC 1.1.1.26, 1.1.1.29, 1.1.1.79
   Glyoxylate + H+ + NADH => Glycolate + NAD+  (cytosol)
   Genes: PP_4589

551. Glycolate dehydrogenase (NADP), EC 1.1.1.79
   Glyoxylate + H+ + NADPH => Glycolate + NADP+  (cytosol)
   Genes: PP_4589

552. Undecaprenyl phosphate-L-Ara4FN transferase
   Undecaprenyl phosphate + Uridine 5''-diphospho-{beta}-4-deoxy-4-formamido-L-arabinose => Undecaprenyl phosphate-4-amino-4-formyl-L-arabinose + UDP  (cytosol)
   Genes: PP_0034

553. Peroxyureidoacrylate hydrolase, EC 3.5.1.110
   H2O + Ureidoacrylate peracid => Carbamate + H+ + Peroxyaminoacrylate  (cytosol)
   Genes: PP_3941

554. Peroxyaminoacrylate reductase
   NADH + Peroxyaminoacrylate => 3-Aminoacrylate + H2O + NAD+  (cytosol)
   Genes: PP_5303

555. Uric acid transporter
   H+ [periplasm] + Urate [periplasm] => H+ [cytosol] + Urate [cytosol]
   Genes: PP_4290

556. Xanthine transport in via proton symport (periplasm)
   H+ [periplasm] + Xanthine [periplasm] => H+ [cytosol] + Xanthine [cytosol]
   Genes: PP_4290 or PP_3992

557. L-xylulose transport in via proton symport (periplasm)
   H+ [periplasm] + L-Xylulose [periplasm] => H+ [cytosol] + L-Xylulose [cytosol]
   Genes: PP_1167 and PP_1169

558. Cadmium (Cd+2) transport out via proton antiport (periplasm)
   Cadmium [cytosol] + H+ [periplasm] => Cadmium [periplasm] + H+ [cytosol]
   Genes: PP_0026 or PP_4774

559. Cadmium (+2) transport in via permease (no H+)
   Cadmium [periplasm] => Cadmium [cytosol]
   Genes: PP_1836

560. Cobalt (Co+2) transport out via proton antiport (periplasm)
   Co2+ [cytosol] + H+ [periplasm] => Co2+ [periplasm] + H+ [cytosol]
   Genes: PP_0026 or PP_4774

561. Cobalt transport in via permease (no H+)
   Co2+ [periplasm] => Co2+ [cytosol]
   Genes: PP_1836

562. DsbD reductase
   Fused thiol:disulfide interchange protein (oxidized) + Reduced thioredoxin => Fused thiol:disulfide interchange protein (reduced) + Oxidized thioredoxin  (cytosol)
   Genes: (PP_4235 and PP_5215) or PP_4235

563. Thiol:disulfide reductase (DsbC)
   Protein disulfide isomerase II (oxidized) [periplasm] + Fused thiol:disulfide interchange protein (reduced) [cytosol] => Protein disulfide isomerase II (reduced) [periplasm] + Fused thiol:disulfide interchange protein (oxidized) [cytosol]
   Genes: PP_1469 and PP_4235

564. Thiol:disulfide reductase (DsbG)
   Fused thiol:disulfide interchange protein (reduced) [cytosol] + Periplasmic disulfide isomerase/thiol-disulphide oxidase (oxidized) [periplasm] => Fused thiol:disulfide interchange protein (oxidized) [cytosol] + Periplasmic disulfide isomerase/thiol-disulphide oxidase (reduced) [periplasm]
   Genes: PP_4237 and PP_4235

565. Potassium ABC transporter (periplasm), EC 3.6.3.10, 3.6.3.12
   ATP [cytosol] + H2O [cytosol] + Potassium [periplasm] => ADP [cytosol] + H+ [cytosol] + Potassium [cytosol] + Phosphate [cytosol]
   Genes: (PP_4161 and PP_4159 and PP_4160) or (PP_4161 and PP_4159 and PP_4160)

566. Potassium transport out via proton antiport (periplasm)
   H+ [periplasm] + Potassium [cytosol] => H+ [cytosol] + Potassium [periplasm]
   Genes: PP_5246 or PP_1354

567. Potassium transport in via proton symport (periplasm)
   H+ [periplasm] + Potassium [periplasm] => H+ [cytosol] + Potassium [cytosol]
   Genes: (PP_0065 and PP_4507) or PP_0065 or PP_1200

568. L-leucine reversible transport via proton symport (periplasm)
   H+ [periplasm] + L-Leucine [periplasm] => H+ [cytosol] + L-Leucine [cytosol]
   Genes: PP_4184

569. L-leucine transport out via proton antiport (periplasm)
   H+ [periplasm] + L-Leucine [cytosol] => H+ [cytosol] + L-Leucine [periplasm]
   Genes: PP_1248

570. Manganese (Mn+2) transport out via proton antiport (periplasm)
   H+ [periplasm] + Manganese [cytosol] => H+ [cytosol] + Manganese [periplasm]
   Genes: PP_0026 or PP_4774

571. Manganese transport in via permease (no H+)
   Manganese [periplasm] => Manganese [cytosol]
   Genes: PP_1836

572. Nickle (Ni+2) transport out via proton antiport (periplasm)
   H+ [periplasm] + Nickel [cytosol] => H+ [cytosol] + Nickel [periplasm]
   Genes: PP_0026 or PP_4774

573. Nickel transport via ABC system (uptake, periplasm), EC 3.6.3.24
   ATP [cytosol] + H2O [cytosol] + Nickel [periplasm] => ADP [cytosol] + H+ [cytosol] + Nickel [cytosol] + Phosphate [cytosol]
   Genes: PP_2645

574. Thiamin pyrophosphatase, EC 3.6.1.-, 3.6.1.15
   H2O + Thiamine diphosphate => H+ + Phosphate + Thiamin monophosphate  (cytosol)
   Genes: PP_4013

575. Thiamine-phosphate kinase, EC 2.7.4.16
   ATP + Thiamin monophosphate => ADP + Thiamine diphosphate  (cytosol)
   Genes: PP_0519

576. L-threonine efflux transport via proton antiport (periplasm)
   H+ [periplasm] + L-Threonine [cytosol] => H+ [cytosol] + L-Threonine [periplasm]
   Genes: PP_0699 or PP_2239

577. L-threonine  via sodium symport (periplasm)
   Sodium [periplasm] + L-Threonine [periplasm] => Sodium [cytosol] + L-Threonine [cytosol]
   Genes: PP_2443

578. L-valine reversible transport via proton symport (periplasm)
   H+ [periplasm] + L-Valine [periplasm] => H+ [cytosol] + L-Valine [cytosol]
   Genes: PP_4184

579. L-valine transport out via proton antiport (periplasm)
   H+ [periplasm] + L-Valine [cytosol] => H+ [cytosol] + L-Valine [periplasm]
   Genes: PP_2385

580. Zinc (Zn+2) transport out via proton antiport (periplasm)
   H+ [periplasm] + Zinc [cytosol] => H+ [cytosol] + Zinc [periplasm]
   Genes: PP_0026 or PP_4774

581. Zinc transport in via permease (no H+)
   Zinc [periplasm] => Zinc [cytosol]
   Genes: PP_1836

582. Zinc (Zn+2) transport via ABC system (periplasm), EC 3.6.3.5
   ATP [cytosol] + H2O [cytosol] + Zinc [periplasm] => ADP [cytosol] + H+ [cytosol] + Phosphate [cytosol] + Zinc [cytosol]
   Genes: PP_0120 and PP_0117 and PP_0118